A KEGG organism pathway
Organism: Brassica napus (rape) (Eukaryotes > Plants > Eudicots > Mustard family) (part 6 of 17)
The steps and any description are KEGG's general ones. This genome's genes are matched to them by orthology.

Reaction sequence 55
2) Prephenate <=> L-Arogenate. Oxaloacetate + L-Arogenate <=> L-Aspartate + Prephenate (R01731, EC 2.6.1.78). Catalysed by bifunctional aspartate aminotransferase and glutamate/aspartate-prephenate aminotransferase: 106368705, 106375928, 106411660, 106446400. Alternatively: L-Arogenate + 2-Oxoglutarate <=> Prephenate + L-Glutamate (R07276, EC 2.6.1.79). Catalysed by bifunctional aspartate aminotransferase and glutamate/aspartate-prephenate aminotransferase: 106368705, 106375928, 106411660, 106446400.
3) L-Arogenate <=> L-Phenylalanine. L-Arogenate <=> L-Phenylalanine + H2O + CO2 (R00691, EC 4.2.1.51, 4.2.1.91). Catalysed by arogenate/prephenate dehydratase: 106347647, 106362165, 106371643, 106374925, 106380293, 106384611, 106385680, 106388896, 106397056, 106397471, 106397482, 106397484, 106413870, 106420031, 106420042, 106427864, 106436926, 106446738, 106452944, 111197794, 111212716.

Reaction sequence 56
1) L-Ornithine <=> L-Glutamate 5-semialdehyde. L-Ornithine + 2-Oxoglutarate <=> L-Glutamate 5-semialdehyde + L-Glutamate (R00667, EC 2.6.1.13). Catalysed by ornithine--oxo-acid transaminase: 106401930, 106436857.
2) L-Glutamate 5-semialdehyde <=> (S)-1-Pyrroline-5-carboxylate. L-Glutamate 5-semialdehyde <=> (S)-1-Pyrroline-5-carboxylate + H2O (R03314). Non-enzymatic.
3) (S)-1-Pyrroline-5-carboxylate <=> L-Proline. L-Proline + NAD+ <=> (S)-1-Pyrroline-5-carboxylate + NADH + H+ (R01248, EC 1.5.1.2). Catalysed by pyrroline-5-carboxylate reductase: 106372121, 106416421, 106417090, 106431715. Alternatively: L-Proline + NADP+ <=> (S)-1-Pyrroline-5-carboxylate + NADPH + H+ (R01251, EC 1.5.1.2). Catalysed by pyrroline-5-carboxylate reductase: 106372121, 106416421, 106417090, 106431715.
4) L-Proline <=> (S)-1-Pyrroline-5-carboxylate. L-Proline + Quinone <=> (S)-1-Pyrroline-5-carboxylate + Hydroquinone (R01253, EC 1.5.5.2). Catalysed by proline dehydrogenase: 106365833, 106397131, 106397782, 106407611, 106411198, 106429029, 106445937.

Reaction sequence 57
1) 5-(2-Hydroxyethyl)-4-methylthiazole <=> 4-Methyl-5-(2-phosphooxyethyl)thiazole. ATP + 5-(2-Hydroxyethyl)-4-methylthiazole <=> ADP + 4-Methyl-5-(2-phosphooxyethyl)thiazole (R04448, EC 2.7.1.50). Catalysed by hydroxyethylthiazole kinase: 106407204, 106450579.
2) New starting compound: 4-Amino-5-hydroxymethyl-2-methylpyrimidine <=> 4-Amino-2-methyl-5-(phosphooxymethyl)pyrimidine. ATP + 4-Amino-5-hydroxymethyl-2-methylpyrimidine <=> ADP + 4-Amino-2-methyl-5-(phosphooxymethyl)pyrimidine (R03471, EC 2.7.1.49). Catalysed by hydroxymethylpyrimidine kinase / phosphomethylpyrimidine kinase / thiamine-phosphate diphosphorylase: 106347538, 106401390, 106429799.
3) 4-Amino-2-methyl-5-(phosphooxymethyl)pyrimidine <=> 4-Amino-5-hydroxymethyl-2-methylpyrimidine diphosphate. ATP + 4-Amino-2-methyl-5-(phosphooxymethyl)pyrimidine <=> ADP + 4-Amino-5-hydroxymethyl-2-methylpyrimidine diphosphate (R04509, EC 2.7.4.7). Catalysed by hydroxymethylpyrimidine kinase / phosphomethylpyrimidine kinase / thiamine-phosphate diphosphorylase: 106347538, 106401390, 106429799.
4) 4-Amino-5-hydroxymethyl-2-methylpyrimidine diphosphate + 4-Methyl-5-(2-phosphooxyethyl)thiazole <=> Thiamin monophosphate. 4-Amino-5-hydroxymethyl-2-methylpyrimidine diphosphate + 4-Methyl-5-(2-phosphooxyethyl)thiazole <=> Diphosphate + Thiamin monophosphate (R03223, EC 2.5.1.3). Catalysed by hydroxymethylpyrimidine kinase / phosphomethylpyrimidine kinase / thiamine-phosphate diphosphorylase: 106347538, 106401390, 106429799.

Reaction sequence 58
1) Violaxanthin <=> Antheraxanthin. Violaxanthin + Ascorbate <=> Antheraxanthin + Dehydroascorbate + H2O (R07178, EC 1.23.5.1). Catalysed by violaxanthin de-epoxidase: 106346323, 106415200.
2) Antheraxanthin <=> Zeaxanthin. Antheraxanthin + Ascorbate <=> Zeaxanthin + Dehydroascorbate + H2O (R07179, EC 1.23.5.1). Catalysed by violaxanthin de-epoxidase: 106346323, 106415200.
3) Zeaxanthin <=> Antheraxanthin. Zeaxanthin + 2 Reduced ferredoxin + 2 H+ + Oxygen <=> Antheraxanthin + 2 Oxidized ferredoxin + H2O (R06946, EC 1.14.15.21). Catalysed by zeaxanthin epoxidase: 106358361, 106390346, 111210027, 125577768.
4) Antheraxanthin <=> Violaxanthin. Antheraxanthin + 2 Reduced ferredoxin + 2 H+ + Oxygen <=> Violaxanthin + 2 Oxidized ferredoxin + H2O (R06947, EC 1.14.15.21). Catalysed by zeaxanthin epoxidase: 106358361, 106390346, 111210027, 125577768.

Reaction sequence 59
1) Lycopene <=> gamma-Carotene (R05341, EC 5.5.1.19). Catalysed by lycopene beta-cyclase: 106377177.
2) gamma-Carotene <=> beta-Carotene (R03824, EC 5.5.1.19). Catalysed by lycopene beta-cyclase: 106377177.
3) beta-Carotene => beta-Cryptoxanthin. beta-Carotene + 2 Reduced ferredoxin + H+ + Oxygen <=> beta-Cryptoxanthin + 2 Oxidized ferredoxin + H2O (R07558, EC 1.14.15.24, 1.14.-.-). Catalysed by beta-carotene 3-hydroxylase: 106347114, 106405085, 106406976, 106421444, 106421466, 106442750, 106442837, 106442847; beta-ring hydroxylase: 106401087, 106414823.
4) beta-Cryptoxanthin => Zeaxanthin. beta-Cryptoxanthin + 2 Reduced ferredoxin + H+ + Oxygen <=> Zeaxanthin + 2 Oxidized ferredoxin + H2O (R07559, EC 1.14.15.24, 1.14.-.-). Catalysed by beta-carotene 3-hydroxylase: 106347114, 106405085, 106406976, 106421444, 106421466, 106442750, 106442837, 106442847; beta-ring hydroxylase: 106401087, 106414823.

Reaction sequence 60
1) 3-Phospho-D-glycerate <=> 3-Phosphonooxypyruvate. 3-Phospho-D-glycerate + NAD+ <=> 3-Phosphonooxypyruvate + NADH + H+ (R01513, EC 1.1.1.95). Catalysed by D-3-phosphoglycerate dehydrogenase / 2-oxoglutarate reductase: 106357431, 106358583, 106361038, 106361060, 106380661, 106387631, 106390188, 106391531, 106393967, 106424462, 106441132, 111204546, 111207119, 111207771.
2) 3-Phosphonooxypyruvate <=> O-Phospho-L-serine. O-Phospho-L-serine + 2-Oxoglutarate <=> 3-Phosphonooxypyruvate + L-Glutamate (R04173, EC 2.6.1.52). Catalysed by phosphoserine aminotransferase: 106348214, 106361282, 106366377, 106401135, 106436619, 125583792.
3) O-Phospho-L-serine <=> L-Serine. O-Phospho-L-serine + H2O <=> L-Serine + Orthophosphate (R00582, EC 3.1.3.3). Catalysed by phosphoserine phosphatase: 106346918, 106361984, 106387677, 106427145.

Reaction sequence 61
1) L-Glutamate <=> 4-Aminobutanoate. L-Glutamate <=> 4-Aminobutanoate + CO2 (R00261, EC 4.1.1.15). Catalysed by glutamate decarboxylase: 106345296, 106366710, 106380065, 106386201, 106386315, 106387720, 106390934, 106396040, 106397751, 106416795, 106417763, 106418115, 106426238, 106426239, 106426880, 106435963, 106443029, 111199291, 111202985, 111211020, 111212508, 111214547, 125579908, 125608998.
2) 4-Aminobutanoate <=> Succinate semialdehyde. 4-Aminobutanoate + Pyruvate <=> Succinate semialdehyde + L-Alanine (R10178, EC 2.6.1.96). Catalysed by 4-aminobutyrate---pyruvate transaminase: 106345502, 106391515, 106391519, 106439809, 111202360, 125602352, 125606723.
3) Succinate semialdehyde <=> Succinate. Succinate semialdehyde + NAD+ + H2O <=> Succinate + NADH + H+ (R00713, EC 1.2.1.24). Catalysed by succinate-semialdehyde dehydrogenase, mitochondrial: 106354787, 106430724.

Reaction sequence 62
1) L-Methionine <=> S-Adenosyl-L-methionine. Reaction R00177 (106375834, 106388785, 106389213, 106391493, 106395982, 106426623, 106429018, 106430110, 106437889, 106438645, 106439457, 106439584, 106450450, 106451085, 106451494, 106451560, 111212624, 125575112, 125596940, 125597747, 125609285), as in step 1 of reaction sequence 18.
2) S-Adenosyl-L-methionine <=> 1-Aminocyclopropane-1-carboxylate. S-Adenosyl-L-methionine <=> 1-Aminocyclopropane-1-carboxylate + 5'-Methylthioadenosine (R00179, EC 4.4.1.14). Catalysed by 1-aminocyclopropane-1-carboxylate synthase: 106351310, 106351622, 106351946, 106359937, 106360328, 106385536, 106385546, 106394583, 106397217, 106399918, 106407459, 106409122, 106414306, 106415781, 106426257, 106426788, 106426806, 106431216, 106432488, 106432491, 106442757, 106444821, 106449687, 106449806, 111204708, 111214175, 111214679; 1-aminocyclopropane-1-carboxylate synthase 1/2/6: 106357963, 106368473, 106370875, 106395853, 106396236, 106414853, 106422378, 106445177.
3) 1-Aminocyclopropane-1-carboxylate <=> Ethylene. 1-Aminocyclopropane-1-carboxylate + Ascorbate + Oxygen <=> Ethylene + Cyanide ion + Dehydroascorbate + CO2 + 2 H2O (R07214, EC 1.14.17.4). Catalysed by aminocyclopropanecarboxylate oxidase: 106349119, 106353485, 106365298, 106365779, 106366841, 106374519, 106376208, 106376249, 106385998, 106390528, 106397796, 106400855, 106401155, 106401189, 106407006, 106412278, 106412394, 106422042, 106423689, 106436068, 106450750, 111200995, 111210370, 111213114, 125594731.

Reaction sequence 63
1) Dimethylallyl diphosphate + Isopentenyl diphosphate <=> Geranyl diphosphate. Dimethylallyl diphosphate + Isopentenyl diphosphate <=> Diphosphate + Geranyl diphosphate (R01658, EC 2.5.1.1). Catalysed by farnesyl diphosphate synthase: 106381942, 106401447, 106406977, 106454354; geranylgeranyl diphosphate synthase, type II: 106359950, 106360195, 106361432, 106368637, 106373100, 106373101, 106374163, 106374421, 106374714, 106379695, 106384672, 106385166, 106386463, 106389691, 106401977, 106409529, 106414355, 106423506, 106425731, 106428853, 106438661, 106441455, 106446607, 106449872, 111205413, 111213308, 111214655, 125586354, 125604765; geranyl diphosphate synthase: 106396189, 106406335, 106432761, 106437826, 106447487, 125609352.
2) Geranyl diphosphate + Isopentenyl diphosphate <=> trans,trans-Farnesyl diphosphate. Geranyl diphosphate + Isopentenyl diphosphate <=> Diphosphate + trans,trans-Farnesyl diphosphate (R02003, EC 2.5.1.10). Catalysed by farnesyl diphosphate synthase: 106381942, 106401447, 106406977, 106454354; geranylgeranyl diphosphate synthase, type II: 106359950, 106360195, 106361432, 106368637, 106373100, 106373101, 106374163, 106374421, 106374714, 106379695, 106384672, 106385166, 106386463, 106389691, 106401977, 106409529, 106414355, 106423506, 106425731, 106428853, 106438661, 106441455, 106446607, 106449872, 111205413, 111213308, 111214655, 125586354, 125604765.
3) trans,trans-Farnesyl diphosphate + Isopentenyl diphosphate <=> Geranylgeranyl diphosphate. trans,trans-Farnesyl diphosphate + Isopentenyl diphosphate <=> Diphosphate + Geranylgeranyl diphosphate (R02061, EC 2.5.1.29). Catalysed by geranylgeranyl diphosphate synthase, type II: 106359950, 106360195, 106361432, 106368637, 106373100, 106373101, 106374163, 106374421, 106374714, 106379695, 106384672, 106385166, 106386463, 106389691, 106401977, 106409529, 106414355, 106423506, 106425731, 106428853, 106438661, 106441455, 106446607, 106449872, 111205413, 111213308, 111214655, 125586354, 125604765.

Reaction sequence 64 (genes listed for only part of it)
1) L-Tryptophan <=> Indole-3-acetaldehyde oxime. L-Tryptophan + 2 [Reduced NADPH---hemoprotein reductase] + 2 Oxygen <=> Indole-3-acetaldehyde oxime + 2 [Oxidized NADPH---hemoprotein reductase] + CO2 + 3 H2O (R08160, EC 1.14.14.156). Catalysed by tryptophan N-monooxygenase: 106361376, 106382592, 106410467, 106426528, 106439341, 106441279, 125580497, 125584456; tryptophan N-monooxygenase: 106446405.
2) Indole-3-acetaldehyde oxime => S-[(E)-N-Hydroxy(indol-3-yl)acetimidoyl]-L-glutathione. Reaction R11734. No gene is listed for this step.
3) S-[(E)-N-Hydroxy(indol-3-yl)acetimidoyl]-L-glutathione => (E)-1-(L-Cysteinylglycine-S-yl)-N-hydroxy-2-(1H-indol-3-yl)ethane-1-imine. Reaction R11793. No gene is listed for this step.
4) (E)-1-(L-Cysteinylglycine-S-yl)-N-hydroxy-2-(1H-indol-3-yl)ethane-1-imine => Indolylmethylthiohydroximate. Reaction R13766. No gene is listed for this step.
5) Indolylmethylthiohydroximate <=> Indolylmethyl-desulfoglucosinolate. Indolylmethylthiohydroximate + UDP-glucose <=> Indolylmethyl-desulfoglucosinolate + UDP (R08164, EC 2.4.1.195). Catalysed by N-hydroxythioamide S-beta-glucosyltransferase: 106367591, 111202980.
6) Indolylmethyl-desulfoglucosinolate <=> Glucobrassicin. Indolylmethyl-desulfoglucosinolate + 3'-Phosphoadenylyl sulfate <=> Glucobrassicin + Adenosine 3',5'-bisphosphate (R08167, EC 2.8.2.24). Catalysed by aromatic desulfoglucosinolate sulfotransferase: 106354366, 106381367, 106415773, 111199316.

Reaction sequence 65
1) 1D-myo-Inositol 1,3,4-trisphosphate <=> 1D-myo-Inositol 1,3,4,6-tetrakisphosphate. ATP + 1D-myo-Inositol 1,3,4-trisphosphate <=> ADP + 1D-myo-Inositol 1,3,4,6-tetrakisphosphate (R03429, EC 2.7.1.159). Catalysed by inositol-1,3,4-trisphosphate 5/6-kinase / inositol-tetrakisphosphate 1-kinase: 106359776, 106361132, 106371954, 106371985, 106387691, 106404797, 106412019, 106432792, 106438554, 106439740, 106441157, 111204326, 125590168; inositol-1,3,4-trisphosphate 5/6-kinase: 106360880, 106396055, 106396135.
2) 1D-myo-Inositol 1,3,4,6-tetrakisphosphate <=> 1D-myo-Inositol 1,3,4,5,6-pentakisphosphate. ATP + 1D-myo-Inositol 1,3,4,6-tetrakisphosphate <=> ADP + 1D-myo-Inositol 1,3,4,5,6-pentakisphosphate (R03478, EC 2.7.1.140). Catalysed by inositol-polyphosphate multikinase: 106348123, 106352393, 106366083, 106419484, 106446077, 106451903, 111198742, 111210931.
3) 1D-myo-Inositol 1,3,4,5,6-pentakisphosphate <=> Phytic acid. Phytic acid + ADP <=> 1D-myo-Inositol 1,3,4,5,6-pentakisphosphate + ATP (R05202, EC 2.7.1.158). Catalysed by inositol-pentakisphosphate 2-kinase: 106406633, 106425972, 106447074, 125591737.

Reaction sequence 66
1) Naringenin <=> Dihydrokaempferol. Naringenin + 2-Oxoglutarate + Oxygen <=> Dihydrokaempferol + Succinate + CO2 (R02444, EC 1.14.11.9). Catalysed by naringenin 3-dioxygenase: 106367722, 106444347, 106449285, 111197703.
2) Dihydrokaempferol <=> cis-3,4-Leucopelargonidin. cis-3,4-Leucopelargonidin + NADP+ <=> Dihydrokaempferol + NADPH + H+ (R03123, EC 1.1.1.219). Catalysed by bifunctional dihydroflavonol 4-reductase/flavanone 4-reductase: 106403158, 106447075, 106448797.
3) cis-3,4-Leucopelargonidin <=> Pelargonidin. cis-3,4-Leucopelargonidin + 2-Oxoglutarate + Oxygen <=> Pelargonidin + Succinate + CO2 + 2 H2O (R04276, EC 1.14.20.4). Catalysed by anthocyanidin synthase: 106375745, 106440474, 106440807, 111214282.

Reaction sequence 67
1) L-Glutamate <=> L-Glutamyl 5-phosphate. ATP + L-Glutamate <=> ADP + L-Glutamyl 5-phosphate (R00239, EC 2.7.2.11). Catalysed by delta-1-pyrroline-5-carboxylate synthetase: 106360784, 106391557, 106395965, 106415918, 106420560, 106438070, 106445364, 106450268, 106451021, 111205300.
2) L-Glutamyl 5-phosphate <=> L-Glutamate 5-semialdehyde. L-Glutamate 5-semialdehyde + Orthophosphate + NADP+ <=> L-Glutamyl 5-phosphate + NADPH + H+ (R03313, EC 1.2.1.41). Catalysed by delta-1-pyrroline-5-carboxylate synthetase: 106360784, 106391557, 106395965, 106415918, 106420560, 106438070, 106445364, 106450268, 106451021, 111205300.
3) L-Glutamate 5-semialdehyde <=> (S)-1-Pyrroline-5-carboxylate. L-Glutamate 5-semialdehyde <=> (S)-1-Pyrroline-5-carboxylate + H2O (R03314). Non-enzymatic.
4) (S)-1-Pyrroline-5-carboxylate <=> L-Proline. Reaction R01251 (106372121, 106416421, 106417090, 106431715), as in step 3 of reaction sequence 56.

Reaction sequence 68 (genes listed for only part of it)
1) Pantothenate <=> D-4'-Phosphopantothenate. Reaction R03018. No gene is listed for this step.
2) D-4'-Phosphopantothenate <=> (R)-4'-Phosphopantothenoyl-L-cysteine. ATP + D-4'-Phosphopantothenate + L-Cysteine <=> AMP + Diphosphate + (R)-4'-Phosphopantothenoyl-L-cysteine (R04230, EC 6.3.2.51). Catalysed by phosphopantothenate---cysteine ligase (ATP): 106433563.
3) (R)-4'-Phosphopantothenoyl-L-cysteine <=> Pantetheine 4'-phosphate. (R)-4'-Phosphopantothenoyl-L-cysteine <=> Pantetheine 4'-phosphate + CO2 (R03269, EC 4.1.1.36). Catalysed by phosphopantothenoylcysteine decarboxylase: 106382678, 106389058, 106395455, 106439562, 111198652.
4) Pantetheine 4'-phosphate <=> Dephospho-CoA. ATP + Pantetheine 4'-phosphate <=> Diphosphate + Dephospho-CoA (R03035, EC 2.7.7.3). Catalysed by pantetheine-phosphate adenylyltransferase: 106357724, 111213017.
5) Dephospho-CoA <=> CoA. Reaction R00130. No gene is listed for this step.

Reaction sequence 69
1) Triacylglycerol <=> 1,2-Diacyl-sn-glycerol. Triacylglycerol + H2O <=> 1,2-Diacyl-sn-glycerol + Fatty acid (R02250, EC 3.1.1.3). Catalysed by TAG lipase / steryl ester hydrolase / phospholipase A2 / LPA acyltransferase: 106356852, 106372515, 106372666, 106377451, 106389096, 106410713, 106424050, 106428475, 106445914, 111204220.
2) 1,2-Diacyl-sn-glycerol <=> 1-Acylglycerol. 1,2-Diacyl-sn-glycerol + H2O <=> 1-Acylglycerol + Fatty acid (R02687, EC 3.1.1.3). Catalysed by TAG lipase / steryl ester hydrolase / phospholipase A2 / LPA acyltransferase: 106356852, 106372515, 106372666, 106377451, 106389096, 106410713, 106424050, 106428475, 106445914, 111204220.
3) 1-Acylglycerol <=> Glycerol. 1-Acylglycerol + H2O <=> Glycerol + Fatty acid (R01351, EC 3.1.1.23). Catalysed by acylglycerol lipase: 106353702, 106354286, 106361998, 106362132, 106370520, 106372197, 106372397, 106378602, 106379636, 106379637, 106381736, 106383764, 106387664, 106398353, 106399003, 106399005, 106402494, 106406708, 106406770, 106424636, 106447471, 106447472, 106447932, 106448793, 106450277, 106451713, 111210230, 111210414, 111212371.

Reaction sequence 70
1) Choline <=> Betaine aldehyde. Choline + Oxygen + 2 Reduced ferredoxin + 2 H+ <=> Betaine aldehyde + 2 H2O + 2 Oxidized ferredoxin (R07409, EC 1.14.15.7). Catalysed by choline monooxygenase: 106409283, 106441014.
2) Betaine aldehyde <=> Betaine. Betaine aldehyde + NAD+ + H2O <=> Betaine + NADH + 2 H+ (R02565, EC 1.2.1.8). Catalysed by betaine-aldehyde dehydrogenase: 106353651, 106387246, 106445261, 111197918, 125584416; aldehyde dehydrogenase family 7 member A1: 106377328, 106443300. Alternatively: Betaine aldehyde + NADP+ + H2O <=> Betaine + NADPH + 2 H+ (R02566, EC 1.2.1.8). Catalysed by betaine-aldehyde dehydrogenase: 106353651, 106387246, 106445261, 111197918, 125584416; aldehyde dehydrogenase family 7 member A1: 106377328, 106443300.

Reaction sequence 71
1) Nitrate <=> Nitrite. Nitrite + NAD+ + H2O <=> Nitrate + NADH + H+ (R00794, EC 1.7.1.1, 1.7.1.2). Catalysed by nitrate reductase (NAD(P)H): 106353470, 106354597, 106368948, 106397776, 106400358, 106411852, 111210558, 125574763, 125589173. Alternatively: Nitrite + NADP+ + H2O <=> Nitrate + NADPH + H+ (R00796, EC 1.7.1.2, 1.7.1.3). Catalysed by nitrate reductase (NAD(P)H): 106353470, 106354597, 106368948, 106397776, 106400358, 106411852, 111210558, 125574763, 125589173.
2) Nitrite <=> Ammonia. Ammonia + 2 H2O + 6 Oxidized ferredoxin <=> Nitrite + 6 Reduced ferredoxin + 6 H+ (R00790, EC 1.7.7.1). Catalysed by ferredoxin-nitrite reductase: 106361629, 106410460, 106445633, 106446818.

Reaction sequence 72
1) Pectin <=> Pectate. Pectin + n H2O <=> n Methanol + Pectate (R02362, EC 3.1.1.11). Catalysed by pectinesterase: 106345285, 106345885, 106346101, 106348701, 106348747, 106348821, 106349135, 106349684, 106351113, 106358853, 106358915, 106360224, 106361105, 106362474, 106362606, 106362665, 106363883, 106363998, 106365116, 106365512, 106367762, 106368749, 106369509, 106369510, 106370280, 106371112, 106371403, 106371792, 106372793, 106378037, 106379255, 106379267, 106379390, 106379851, 106379874, 106380122, 106380275, 106380668, 106380743, 106381167, 106381178, 106385287, 106385703, 106385709, 106386878, 106389028, 106390904, 106391093, 106392107, 106392357, 106393609, 106394341, 106394875, 106395093, 106395471, 106397148, 106397626, 106399103, 106399104, 106399823, 106400038, 106400397, 106400500, 106400550, 106401621, 106403097, 106405345, 106405904, 106408279, 106410029, 106410819, 106412069, 106413139, 106413496, 106414132, 106414847, 106414961, 106416267, 106416420, 106418408, 106419279, 106419383, 106422719, 106423066, 106423546, 106424971, 106425693, 106425694, 106425795, 106428156, 106428953, 106429649, 106432649, 106432650, 106432652, 106433457, 106434563, 106434564, 106434586, 106435283, 106435688, 106438246, 106438516, 106439508, 106440649, 106441917, 106442040, 106442693, 106446373, 106449586, 106449588, 106450439, 106450453, 106450761, 106450918, 106453267, 106453398, 111198784, 111200838, 111200883, 111205126, 111213520, 111213930, 111214159.
2) Pectate <=> Digalacturonate. Pectate + H2O <=> Digalacturonate + Pectate (R02360, EC 3.2.1.15). Catalysed by polygalacturonase: 106351839, 106356845, 106357287, 106358985, 106359657, 106359659, 106359660, 106365080, 106369836, 106371168, 106371307, 106372107, 106386497, 106386595, 106386864, 106387140, 106390208, 106390209, 106391816, 106392495, 106392497, 106392498, 106394184, 106395345, 106395558, 106395608, 106395611, 106395668, 106395774, 106395894, 106397789, 106398343, 106399397, 106399708, 106400152, 106400232, 106400268, 106403999, 106405346, 106405442, 106405745, 106409963, 106414348, 106414586, 106418617, 106419118, 106426256, 106429234, 106429251, 106429268, 106429282, 106429283, 106429313, 106438200, 106443631, 106443978, 106444037, 106448266, 106449073, 106449488, 106449558, 106450305, 106452859, 106454506, 106454961, 111199945, 111200609, 111202073, 111204514, 111205227, 111207088, 111207488, 111208310, 125577203, 125584330.
3) Digalacturonate <=> D-Galacturonate. Digalacturonate + H2O <=> 2 D-Galacturonate (R07413, EC 3.2.1.67). Catalysed by galacturan 1,4-alpha-galacturonidase: 106346714, 106348877, 106350894, 106351472, 106352276, 106356887, 106359168, 106359170, 106365425, 106365426, 106374944, 106378346, 106383935, 106384230, 106384231, 106385399, 106385755, 106385911, 106386224, 106386476, 106386695, 106394103, 106395150, 106399070, 106399073, 106399659, 106399796, 106401622, 106408360, 106409949, 106414786, 106423001, 106427894, 106427912, 106427919, 106427947, 106428991, 106429005, 106429009, 106435698, 106436568, 106436569, 106443469, 106443576, 106444385, 106448957, 106448958, 106450140, 106452868, 106453771, 106454301, 111198712, 111201742, 111203984, 111214122, 111214123, 111214125, 111214126.

Reaction sequence 73
1) Ethanolamine <=> Ethanolamine phosphate. ATP + Ethanolamine <=> ADP + Ethanolamine phosphate (R01468, EC 2.7.1.82). Catalysed by ethanolamine kinase: 106358461, 106362516, 106365617; choline/ethanolamine kinase: 106354162, 106354346, 106354380, 106358615, 106360962, 106376985, 106381084, 106390660, 106421031, 111200261.
2) Ethanolamine phosphate <=> CDP-ethanolamine. CTP + Ethanolamine phosphate <=> Diphosphate + CDP-ethanolamine (R02038, EC 2.7.7.14). Catalysed by ethanolamine-phosphate cytidylyltransferase: 106348776, 106396183, 106406538, 106407142, 106410835, 106438135, 106438136, 106447679, 106450965, 111208085.
3) CDP-ethanolamine <=> Phosphatidylethanolamine. CDP-ethanolamine + 1,2-Diacyl-sn-glycerol <=> CMP + Phosphatidylethanolamine (R02057, EC 2.7.8.1). Catalysed by ethanolaminephosphotransferase: 106349393, 106376268, 106416079, 106424419, 106431276, 106434796, 106436572, 106450733, 106453259, 111212842.

Reaction sequence 74
1) Carbamoyl phosphate + L-Ornithine <=> L-Citrulline. Carbamoyl phosphate + L-Ornithine <=> Orthophosphate + L-Citrulline (R01398, EC 2.1.3.3). Catalysed by ornithine carbamoyltransferase: 106353531, 106353674.
2) L-Citrulline + L-Aspartate <=> N-(L-Arginino)succinate. ATP + L-Citrulline + L-Aspartate <=> AMP + Diphosphate + N-(L-Arginino)succinate (R01954, EC 6.3.4.5). Catalysed by argininosuccinate synthase: 106375795, 106410331, 106440771, 106442369.
3) N-(L-Arginino)succinate <=> L-Arginine + Fumarate. N-(L-Arginino)succinate <=> Fumarate + L-Arginine (R01086, EC 4.3.2.1). Catalysed by argininosuccinate lyase: 106372444, 106415147.

Reaction sequence 75
1) UDP-glucose <=> UDP-glucuronate. UDP-glucose + H2O + 2 NAD+ <=> UDP-glucuronate + 2 NADH + 2 H+ (R00286, EC 1.1.1.22). Catalysed by UDPglucose 6-dehydrogenase: 106347124, 106352665, 106352667, 106367179, 106368218, 106372159, 106402081, 106406052, 106424732, 106424733, 106426559, 106426881, 106431952, 106432623, 106445950.
2) UDP-glucuronate <=> UDP-D-xylose. UDP-glucuronate <=> UDP-D-xylose + CO2 (R01384, EC 4.1.1.35). Catalysed by UDP-glucuronate decarboxylase: 106361841, 106366154, 106376375, 106381108, 106382806, 106387121, 106387167, 106394340, 106415495, 106420509, 106435243, 106436074, 106438334, 106440699, 106444888, 106446919, 111202302, 111211113; UDP-apiose/xylose synthase: 106346352, 106362276, 106415626, 106420214, 106422390, 106424325, 106433217, 106446737.
3) UDP-D-xylose <=> UDP-L-arabinose. UDP-L-arabinose <=> UDP-D-xylose (R01473, EC 5.1.3.5). Catalysed by UDP-arabinose 4-epimerase: 106364371, 106366992, 106367255, 106377637, 106380457, 106389885, 106407138, 106417665, 106434280, 106441211, 111210404.

Reaction sequence 76
1) D-Glucose 1-phosphate <=> UDP-glucose. Reaction R00289 (106386306, 106386311, 106387293, 106450527, 106450722, 111207933, 106368564, 106415929, 106360814, 106368116), as in step 1 of reaction sequence 44.
2) UDP-glucose <=> UDP-6-sulfoquinovose. UDP-glucose + Sulfite <=> UDP-6-sulfoquinovose + H2O (R05775, EC 3.13.1.1). Catalysed by UDP-sulfoquinovose synthase: 106364202, 106368764, 106410744, 106423381, 125609066.
3) UDP-6-sulfoquinovose + 1,2-Diacyl-sn-glycerol <=> Sulfoquinovosyldiacylglycerol. UDP-6-sulfoquinovose + 1,2-Diacyl-sn-glycerol <=> Sulfoquinovosyldiacylglycerol + UDP (R06867). Catalysed by sulfoquinovosyltransferase: 106427391, 106433829, 106435170, 106435863.

Reaction sequence 77
1) UDP-glucose <=> UDP-4-dehydro-6-deoxy-D-glucose. UDP-glucose <=> UDP-4-dehydro-6-deoxy-D-glucose + H2O (R00293, EC 4.2.1.76). Catalysed by UDP-glucose 4,6-dehydratase: 106345931, 106346735, 106349276, 106354551, 106365561, 106381850, 106423538, 106451477, 106453737, 111202400.
2) UDP-4-dehydro-6-deoxy-D-glucose <=> UDP-4-keto-rhamnose (R08704, EC 1.1.1.-, 5.1.3.-). Catalysed by 3,5-epimerase/4-reductase: 106366533, 106366534, 106430227, 106445572, 111216246.
3) UDP-4-keto-rhamnose <=> UDP-L-rhamnose. UDP-4-keto-rhamnose + NADPH + H+ <=> UDP-L-rhamnose + NADP+ (R08705, EC 1.1.1.-). Catalysed by 3,5-epimerase/4-reductase: 106366533, 106366534, 106430227, 106445572, 111216246.

Reaction sequence 78
1) myo-Inositol <=> D-Glucuronate. myo-Inositol + Oxygen <=> D-Glucuronate + H2O (R01184, EC 1.13.99.1). Catalysed by inositol oxygenase: 106359353, 106376192, 106407713, 106418217, 106429180, 106440588, 106440879, 106445381, 106447112, 125610207.
2) D-Glucuronate <=> D-Glucuronate 1-phosphate. ATP + D-Glucuronate <=> ADP + D-Glucuronate 1-phosphate (R01476, EC 2.7.1.43). Catalysed by glucuronokinase: 106372099, 106388677, 106442073.
3) D-Glucuronate 1-phosphate <=> UDP-glucuronate. UTP + D-Glucuronate 1-phosphate <=> Diphosphate + UDP-glucuronate (R01381, EC 2.7.7.64). Catalysed by UDP-sugar pyrophosphorylase: 106368564, 106415929.

Reaction sequence 79
1) Sulfate <=> Adenylyl sulfate. ATP + Sulfate <=> Diphosphate + Adenylyl sulfate (R00529, EC 2.7.7.4). Catalysed by 3'-phosphoadenosine 5'-phosphosulfate synthase: 106346981, 106347063, 106357712, 106369188, 106410303, 106433181, 106439617, 106440752, 106451780, 111197708, 111214198, 125589568.
2) Adenylyl sulfate <=> Sulfite. AMP + Sulfite + Glutathione disulfide <=> Adenylyl sulfate + 2 Glutathione (R05717, EC 1.8.4.9). Catalysed by adenylyl-sulfate reductase (glutathione): 106346634, 106347879, 106366895, 106396567, 106418321, 106418329, 106420885, 106435512, 106440433, 106442702, 111212167.
3) Sulfite <=> Hydrogen sulfide. Hydrogen sulfide + 6 Oxidized ferredoxin + 3 H2O <=> Sulfite + 6 Reduced ferredoxin + 6 H+ (R00859, EC 1.8.7.1). Catalysed by sulfite reductase (ferredoxin): 106353022, 106372497, 106381186, 106389083, 106433114, 106434585.

Reaction sequence 80
1) L-Serine <=> O-Acetyl-L-serine. L-Serine + Acetyl-CoA <=> O-Acetyl-L-serine + CoA (R00586, EC 2.3.1.30). Catalysed by serine O-acetyltransferase: 106348213, 106354107, 106361236, 106371480, 106372558, 106387460, 106396443, 106402810, 106412042, 106412334, 106429085, 106429086, 106432822, 106436355, 106452342, 111211937.
2) O-Acetyl-L-serine + Hydrogen sulfide <=> L-Cysteine. O-Acetyl-L-serine + Hydrogen sulfide <=> L-Cysteine + Acetate (R00897, EC 2.5.1.47). Catalysed by cysteine synthase: 106345635, 106345637, 106348647, 106360617, 106360889, 106367777, 106369206, 106372722, 106382226, 106388816, 106388817, 106391818, 106396169, 106415385, 106429290, 106435443, 106439002, 106445127, 106447100, 106447111, 106453075, 111198691, 111209110, 111213642, 125577701, 125593275, 125593277; L-3-cyanoalanine synthase/ cysteine synthase: 106393304, 106396803, 106415606, 106415702, 106415710, 106444997.

Reaction sequence 81
1) L-Glutamate <=> gamma-L-Glutamyl-L-cysteine. ATP + L-Glutamate + L-Cysteine <=> ADP + Orthophosphate + gamma-L-Glutamyl-L-cysteine (R00894, EC 6.3.2.2). Catalysed by glutamate---cysteine ligase: 106377409, 106440458, 106440459, 106440503, 106440522, 106442643.
2) gamma-L-Glutamyl-L-cysteine <=> Glutathione. ATP + gamma-L-Glutamyl-L-cysteine + Glycine <=> ADP + Orthophosphate + Glutathione (R00497, EC 6.3.2.3). Catalysed by glutathione synthase: 106348665, 106410317, 106410318, 106411061, 111200879, 111211965.

Reaction sequence 82
1) Sphingosine <=> Sphingosine 1-phosphate. Sphingosine + ATP <=> Sphingosine 1-phosphate + ADP (R01926, EC 2.7.1.91). Catalysed by sphingosine kinase: 106421003, 106432163, 106432164, 106432165, 106433747, 111197927, 111204734.
2) Sphingosine 1-phosphate <=> Ethanolamine phosphate. Sphingosine 1-phosphate <=> Ethanolamine phosphate + Hexadecenal (R06516, EC 4.1.2.27). Catalysed by sphinganine-1-phosphate aldolase: 106359177, 106389564.

Reaction sequence 83
1) L-Arabinose <=> beta-L-Arabinose 1-phosphate. ATP + L-Arabinose <=> ADP + beta-L-Arabinose 1-phosphate (R01754, EC 2.7.1.46). Catalysed by L-arabinokinase: 106371362, 106380439, 106406195, 106446722.
2) beta-L-Arabinose 1-phosphate <=> UDP-L-arabinose. UTP + beta-L-Arabinose 1-phosphate <=> Diphosphate + UDP-L-arabinose (R03077, EC 2.7.7.64). Catalysed by UDP-sugar pyrophosphorylase: 106368564, 106415929.

Reaction sequence 84
1) GDP-mannose <=> GDP-4-dehydro-6-deoxy-D-mannose. GDP-mannose <=> GDP-4-dehydro-6-deoxy-D-mannose + H2O (R00888, EC 4.2.1.47). Catalysed by GDPmannose 4,6-dehydratase: 106349038, 106358475, 106359921, 106361857, 106367717, 106405977, 106416511, 106421899, 106440111, 106448174, 125578415, 125606640.
2) GDP-4-dehydro-6-deoxy-D-mannose <=> GDP-L-fucose. GDP-L-fucose + NADP+ <=> GDP-4-dehydro-6-deoxy-D-mannose + NADPH + H+ (R05692, EC 1.1.1.271). Catalysed by GDP-L-fucose synthase: 106346836, 106354260, 106427171, 111199314.

Reaction sequence 85
1) L-Fucose <=> L-Fucose 1-phosphate. ATP + L-Fucose <=> ADP + L-Fucose 1-phosphate (R03161, EC 2.7.1.52). Catalysed by fucokinase / fucose-1-phosphate guanylyltransferase: 106352534, 106377357.
2) L-Fucose 1-phosphate <=> GDP-L-fucose. GTP + L-Fucose 1-phosphate <=> Diphosphate + GDP-L-fucose (R01951, EC 2.7.7.30). Catalysed by fucokinase / fucose-1-phosphate guanylyltransferase: 106352534, 106377357.

Reaction sequence 86 (genes listed for only part of it)
1) trans,trans-Farnesyl diphosphate <=> Presqualene diphosphate. 2 trans,trans-Farnesyl diphosphate <=> Diphosphate + Presqualene diphosphate (R00702, EC 2.5.1.21). Catalysed by farnesyl-diphosphate farnesyltransferase: 106353454, 106353554, 106361022, 106371265, 106428751, 106428793, 111208288, 111212693, 111212694, 111214348.
2) Presqualene diphosphate <=> Squalene. Presqualene diphosphate + NADPH + H+ <=> Diphosphate + Squalene + NADP+ (R02872, EC 2.5.1.21). Catalysed by farnesyl-diphosphate farnesyltransferase: 106353454, 106353554, 106361022, 106371265, 106428751, 106428793, 111208288, 111212693, 111212694, 111214348.
3) Squalene <=> (S)-2,3-Epoxysqualene. Squalene + Oxygen + [Reduced NADPH---hemoprotein reductase] <=> (S)-2,3-Epoxysqualene + [Oxidized NADPH---hemoprotein reductase] + H2O (R02874, EC 1.14.14.17). Catalysed by squalene monooxygenase: 106348279, 106348280, 106366016, 106366592, 106366599, 106380094, 106380096, 106392124, 106392394, 106404399, 106404411, 106404424, 106414035, 106415877, 106426846, 106426862, 106428446, 106432517, 106445755, 106446452, 111197704, 111200936, 111208640, 111211195, 111214187.
4) (S)-2,3-Epoxysqualene <=> Lanosterol. Reaction R03199. No gene is listed for this step.
5) Lanosterol <=> 4,4-Dimethyl-5alpha-cholesta-8,14,24-trien-3beta-ol. Lanosterol + 3 [Reduced NADPH---hemoprotein reductase] + 3 Oxygen <=> 4,4-Dimethyl-5alpha-cholesta-8,14,24-trien-3beta-ol + Formate + 3 [Oxidized NADPH---hemoprotein reductase] + 4 H2O (R05640, EC 1.14.14.154). Catalysed by sterol 14alpha-demethylase: 106346420, 106351696, 106353584, 106362160, 106377442, 106389549, 106401015, 106412991, 111206219, 125580295, 125597274, 125604033.
6) 4,4-Dimethyl-5alpha-cholesta-8,14,24-trien-3beta-ol <=> 14-Demethyllanosterol. 14-Demethyllanosterol + NADP+ <=> 4,4-Dimethyl-5alpha-cholesta-8,14,24-trien-3beta-ol + NADPH + H+ (R05639, EC 1.3.1.70). Catalysed by Delta14-sterol reductase: 106389140, 106425486, 106452434, 111206750.
7) 14-Demethyllanosterol <=> 4alpha-Methylzymosterol-4-carboxylate. Reaction R07509. No gene is listed for this step.
8) 4alpha-Methylzymosterol-4-carboxylate <=> 3-Keto-4-methylzymosterol. Reaction R07494. No gene is listed for this step.
9) 3-Keto-4-methylzymosterol <=> 4alpha-Methylzymosterol. Reaction R07495. No gene is listed for this step.
10) 4alpha-Methylzymosterol <=> 4alpha-Carboxy-5alpha-cholesta-8,24-dien-3beta-ol. Reaction R12403. No gene is listed for this step.
11) 4alpha-Carboxy-5alpha-cholesta-8,24-dien-3beta-ol <=> Zymosterone. Reaction R12404. No gene is listed for this step.

The pathway described above: Metabolic pathways - Brassica napus (rape)
KEGG pathway bna01100
